Nicotinate and nicotinamide metabolism in an organism or community that the file does not name
Subsystem of procyoni_protein (tomstoten/bionetwork_project), a genome-scale metabolic model of an organism or community that the file does not name. It holds 8 reactions and 6 genes.
The model file names no subsystems; reactions are grouped by the subsystem or pathway that their identifiers have in BiGG, VMH, KEGG or MetaCyc, so a group may be only a fragment of its pathway.
Identifiers like mpu:MYPU_4830 are KEGG genes, often of other species, which seem to stand in for this genome's matching genes.

- PPi + Nicotinate ribonucleotide ⇌ PRPP + Niacin in the cytosol. Nicotinate Phosphoribosyltransferase (EC 2.4.2.11), encoded by mpu:MYPU_4830 or aaxa:NCTC10138_01451.
- Nicotinate D-ribonucleoside + Phosphate ⇌ H+ + Niacin + Ribose 1-phosphate in the cytosol. Nicotinate D-ribonucleoside:orthophosphate ribosyltransferase (EC 2.4.2.1), encoded by mcy:MCYN_0344.
- Phosphate + N-Ribosylnicotinamide ⇌ Nicotinamide + H+ + Ribose 1-phosphate in the cytosol. N-Ribosylnicotinamide:orthophosphate ribosyltransferase (EC 2.4.2.1), encoded by mcy:MCYN_0344.
- Nicotinamide ribonucleotide + ATP ⇌ NAD + PPi in the cytosol. Atp:Nicotinamide-Nucleotide Adenylyltransferase, Nucleus (EC 2.7.7.1, 2.7.7.18), encoded by mmo:MMOB2760.
- ATP + Nicotinate ribonucleotide → Deamido-NAD + PPi in the cytosol. Atp:Nicotinamide-Nucleotide Adenylyltransferase, Nucleus (EC 2.7.7.1, 2.7.7.18), encoded by mmo:MMOB2760.
- ATP + NH3 + Deamido-NAD → NAD + PPi + AMP + 2 H+ in the cytosol. Nad(+) Synthetase (EC 6.3.1.5, 6.3.5.1), encoded by mhr:MHR_0509.
- H2O + Nicotinamide ribonucleotide ⇌ N-Ribosylnicotinamide + Phosphate in the cytosol. Nicotinamide ribonucleotide phosphohydrolase (EC 3.1.3.5), encoded by mpho:DA803_00655.
- H2O + Nicotinate ribonucleotide → Nicotinate D-ribonucleoside + Phosphate in the cytosol. Nicotinate D-ribonucleotide phosphohydrolase (EC 3.1.3.5), encoded by mpho:DA803_00655.